Transport, extracellular in Komagataella phaffii GS115
Subsystem of modelPP_EST (edkerk/pcSecYeastSpecies), a genome-scale metabolic model of Komagataella phaffii GS115. It holds 68 reactions.
The model file names no subsystems; reactions are grouped by the subsystem or pathway that their identifiers have in BiGG, VMH, KEGG or MetaCyc, so a group may be only a fragment of its pathway.

- H+ [extracellular] + 2-Hydroxybutyrate [extracellular] <-> H+ [cytoplasm] + 2-Hydroxybutyrate [cytoplasm]. 2-hydroxybutyrate cotransport with proton, no gene assigned.
- H+ [extracellular] + 8-Amino-7-oxononanoate [extracellular] <-> H+ [cytoplasm] + 8-Amino-7-oxononanoate [cytoplasm]. 8-Amino-7-oxononanoate reversible transport via proton symport, no gene assigned.
- D-Arabinose [extracellular] <-> D-Arabinose [cytoplasm]. D-arabinose reversible transport, no gene assigned.
- H+ [extracellular] + 7,8-Diaminononanoate [extracellular] <-> H+ [cytoplasm] + 7,8-Diaminononanoate [cytoplasm]. 7,8-Diaminononanoate reversible transport via proton symport, no gene assigned.
- H+ [extracellular] + potassium [extracellular] <-> H+ [cytoplasm] + potassium [cytoplasm]. potassium transport in via proton symport, no gene assigned.
- H+ [extracellular] + Melibiose [extracellular] -> H+ [cytoplasm] + Melibiose [cytoplasm]. melibiose transport in via symport, no gene assigned.
- H+ [extracellular] + Sucrose [extracellular] -> H+ [cytoplasm] + Sucrose [cytoplasm]. sucrose transport in via proton symport, no gene assigned.
- 2-methylbutyl acetate [cytoplasm] -> 2-methylbutyl acetate [extracellular]. 2-methylbutyl transport (extracellular), no gene assigned.
- ethylacetate [cytoplasm] -> ethylacetate [extracellular]. Acetyl-CoA:alcohol O-acetyltransferase, no gene assigned.
- Isoamyl acetate [cytoplasm] -> Isoamyl acetate [extracellular]. Isoamyl acetate transport, no gene assigned.
- isobutyl acetate [cytoplasm] -> isobutyl acetate [extracellular]. isobutyl acetate transport, no gene assigned.
- Phenethyl acetate [cytoplasm] -> Phenethyl acetate [extracellular]. Phenethyl acetate transport, no gene assigned.
- Taurine [cytoplasm] <-> Taurine [extracellular]. Taurine transport, no gene assigned.
- H+ [extracellular] + 5-Aminolevulinate [extracellular] -> H+ [cytoplasm] + 5-Aminolevulinate [cytoplasm]. 5-Aminolevulinate transport in via proton symport, no gene assigned.
- H+ [extracellular] + Citrate [extracellular] <-> H+ [cytoplasm] + Citrate [cytoplasm]. citrate reversible transport via symport, no gene assigned.
- octadecadienoate [extracellular] -> octadecadienoate [cytoplasm]. Octadecynoate (n-C18:2) transport in via uniport, no gene assigned.
- Adenosine 3',5'-bisphosphate [extracellular] <-> Adenosine 3',5'-bisphosphate [cytoplasm]. PAP reversible uniport, no gene assigned.
- Acetaldehyde [extracellular] <-> Acetaldehyde [cytoplasm]. acetaldehyde reversible transport, no gene assigned.
- L-Arabinose [extracellular] <-> L-Arabinose [cytoplasm]. L-arabinoase extracellular transport, no gene assigned.
- H+ [extracellular] + Deoxyadenosine [extracellular] -> H+ [cytoplasm] + Deoxyadenosine [cytoplasm]. deoxyadenosine transport in via proton symport, no gene assigned.
- H+ [extracellular] + Deoxycytidine [extracellular] -> H+ [cytoplasm] + Deoxycytidine [cytoplasm]. deoxycytidine transport in via proton symport, no gene assigned.
- H+ [extracellular] + Deoxyguanosine [extracellular] -> H+ [cytoplasm] + Deoxyguanosine [cytoplasm]. deoxyguanosine transport in via proton symport, no gene assigned.
- H+ [extracellular] + Deoxyinosine [extracellular] -> H+ [cytoplasm] + Deoxyinosine [cytoplasm]. deoxyinosine transport in via proton symport, no gene assigned.
- dTTP [extracellular] <-> dTTP [cytoplasm]. dTTP reversible uniport, no gene assigned.
- H+ [extracellular] + Deoxyuridine [extracellular] -> H+ [cytoplasm] + Deoxyuridine [cytoplasm]. deoxyuridine transport in via proton symport, no gene assigned.
- Ethanolamine [extracellular] <-> Ethanolamine [cytoplasm]. ethanolamine transport via diffusion (extracellular), no gene assigned.
- D-Glucosamine 6-phosphate [extracellular] <-> D-Glucosamine 6-phosphate [cytoplasm]. D-glucosamine 6-phosphate reversible uniport, no gene assigned.
- Glycolaldehyde [extracellular] <-> Glycolaldehyde [cytoplasm]. Glycoaldehydye reversible transport, no gene assigned.
- H+ [extracellular] + Guanosine [extracellular] -> H+ [cytoplasm] + Guanosine [cytoplasm]. guanosine transport in via proton symport, no gene assigned.
- Oxidized glutathione [extracellular] -> Oxidized glutathione [cytoplasm]. oxidized glutathione irreversible uniport, no gene assigned.
- Hexadecanoate [extracellular] <-> Hexadecanoate [cytoplasm]. Hexadecanoate (n-C16:0) transport in via uniport, no gene assigned.
- Hexadecenoate [extracellular] <-> Hexadecenoate [cytoplasm]. hexadecenoate (n-C16:1) transport in via uniport, no gene assigned.
- H+ [extracellular] + Hypoxanthine [extracellular] <-> H+ [cytoplasm] + Hypoxanthine [cytoplasm]. hypoxanthine reversible transport via proton symport, no gene assigned.
- H+ [extracellular] + Nicotinamide D-ribonucleotide [extracellular] -> H+ [cytoplasm] + Nicotinamide D-ribonucleotide [cytoplasm]. nmntp, no gene assigned.
- octadecanoate [extracellular] <-> octadecanoate [cytoplasm]. Octadecanoate (n-C18:0) transport in via uniport, no gene assigned.
- L-Sorbitol [extracellular] <-> L-Sorbitol [cytoplasm]. L-sorbitol transport via passive diffusion, no gene assigned.
- L-Sorbose [extracellular] <-> L-Sorbose [cytoplasm]. L-sorbose reversible transport, no gene assigned.
- H+ [extracellular] + Succinate [extracellular] <-> H+ [cytoplasm] + Succinate [cytoplasm]. succinate transport via proton symport, no gene assigned.
- H+ [extracellular] + Thymine [cytoplasm] <-> H+ [cytoplasm] + Thymine [extracellular]. thymine reversible transport via proton antiport, no gene assigned.
- Trehalose [extracellular] + H+ [extracellular] -> H+ [cytoplasm] + Trehalose [cytoplasm]. trehalose transport in via proton symporter, no gene assigned.
- Xanthine [extracellular] <-> Xanthine [cytoplasm]. xanthine reversible transport, no gene assigned.
- H+ [extracellular] + Xanthosine [extracellular] -> H+ [cytoplasm] + Xanthosine [cytoplasm]. xanthosine transport in via proton symport, no gene assigned.
- D-Xylose [extracellular] <-> D-Xylose [cytoplasm]. D-xylose reversible transport, no gene assigned.
- Xylitol [extracellular] <-> Xylitol [cytoplasm]. Xylitol transport via passive diffusion, no gene assigned.
- 2-Methylbutanal [cytoplasm] <-> 2-Methylbutanal [extracellular]. 2-Methylbutanal transport (extracellular), no gene assigned.
- 2-methyl-1-butanol [cytoplasm] <-> 2-methyl-1-butanol [extracellular]. 2-methyl-1-butanol transport (extracellular), no gene assigned.
- 2-methylpropanal [cytoplasm] <-> 2-methylpropanal [extracellular]. 2-methylpropanal transport (extracellular), no gene assigned.
- 2-Phenylethanol [extracellular] <-> 2-Phenylethanol [cytoplasm]. 2-phenylethanol reversible transport, no gene assigned.
- 3-Carboxy-3-hydroxy-4-methylpentanoate [cytoplasm] <-> 3-Carboxy-3-hydroxy-4-methylpentanoate [extracellular]. 2-Isopropylmalate transport, diffusion, no gene assigned.
- 3-Methylbutanal [cytoplasm] <-> 3-Methylbutanal [extracellular]. 3-methylbutanal transport (extracellular), no gene assigned.
- (S)-3-Methyl-2-oxopentanoate [extracellular] <-> (S)-3-Methyl-2-oxopentanoate [cytoplasm]. 3mop reversible trasport, no gene assigned.
- Glyoxylate [cytoplasm] <-> Glyoxylate [extracellular]. glyoxylate transport, no gene assigned.
- Isoamyl alcohol [cytoplasm] <-> Isoamyl alcohol [extracellular]. isoamyl alcohol transport (extracellular), no gene assigned.
- Isobutyl alcohol [cytoplasm] <-> Isobutyl alcohol [extracellular]. isobutyl alcohol transport (extracellular), no gene assigned.
- Indole-3-ethanol [cytoplasm] <-> Indole-3-ethanol [extracellular]. Tryptophol transport (extracellular, no gene assigned.
- NADP [cytoplasm] <-> NADP [extracellular]. NADP transporter, no gene assigned.
- Oxaloacetate [cytoplasm] <-> Oxaloacetate [extracellular]. Oxaloacetate transport (EC 5.3.2.2), no gene assigned.
- Phenylacetaldehyde [cytoplasm] <-> Phenylacetaldehyde [extracellular]. Phenylacetaldehyde transport (extracellular), no gene assigned.
- tetradecanoate [extracellular] <-> tetradecanoate [cytoplasm]. fatty acid transport, no gene assigned.
- CO2 [extracellular] <-> CO2 [cytoplasm]. CO2 transporter via diffusion, no gene assigned.
- Ethanol [extracellular] <-> Ethanol [cytoplasm]. ethanol reversible transport, no gene assigned.
- Formate [extracellular] <-> Formate [cytoplasm]. formate transport via diffusion, no gene assigned.
- Oxygen [extracellular] <-> Oxygen [cytoplasm]. o2 transport (diffusion), no gene assigned.
- octadecenoate [extracellular] <-> octadecenoate [cytoplasm]. Octadecenoate (n-C18:1) transport in via uniport, no gene assigned.
- D-Sorbitol [extracellular] <-> D-Sorbitol [cytoplasm]. D-sorbitol transport via passive diffusion, no gene assigned.
- H+ [cytoplasm] -> H+ [extracellular]. H+ diffusion, no gene assigned.
- H+ [extracellular] + 2-Oxoglutarate [extracellular] <-> H+ [cytoplasm] + 2-Oxoglutarate [cytoplasm]. 2-oxoglutarate reversible transport via symport, no gene assigned.
- 2-Oxoglutarate [cytoplasm] + L-Malate [extracellular] <-> L-Malate [cytoplasm] + 2-Oxoglutarate [extracellular]. alpha-ketoglutarate/malate transporter, no gene assigned.